Cardiolipin Biosynthesis CL(10:0/13:0/13:0/i-14:0) (SMP0598813)

Organism: Rattus norvegicus
Category: Metabolite Pathway / Metabolic
Propagated by homology from SMP0176979

Summary:
Cardiolipin (CL) is an important component of the inner mitochondrial membrane where it constitutes about 20% of the total lipid composition. It is essential for the optimal function of numerous enzymes that are involved in mitochondrial energy metabolism (Wikipedia). Cardiolipin biosynthesis occurs mainly in the mitochondria, but there also exists an alternative synthesis route for CDP-diacylglycerol that takes place in the endoplasmic reticulum. This second route may supplement this pathway. All membrane-localized enzymes are coloured dark green in the image. First, dihydroxyacetone phosphate (or glycerone phosphate) from glycolysis is used by the cytosolic enzyme glycerol-3-phosphate dehydrogenase [NAD(+)] to synthesize sn-glycerol 3-phosphate. Second, the mitochondrial outer membrane enzyme glycerol-3-phosphate acyltransferase esterifies an acyl-group to the sn-1 position of sn-glycerol 3-phosphate to form 1-acyl-sn-glycerol 3-phosphate (lysophosphatidic acid or LPA). Third, the enzyme 1-acyl-sn-glycerol-3-phosphate acyltransferase converts LPA into phosphatidic acid (PA or 1,2-diacyl-sn-glycerol 3-phosphate) by esterifying an acyl-group to the sn-2 position of the glycerol backbone. PA is then transferred to the inner mitochondrial membrane to continue cardiolipin synthesis. Fourth, magnesium-dependent phosphatidate cytidylyltransferase catalyzes the conversion of PA into CDP-diacylglycerol. Fifth, CDP-diacylglycerol--glycerol-3-phosphate 3-phosphatidyltransferase synthesizes phosphatidylglycerophosphate (PGP). Sixth, phosphatidylglycerophosphatase and protein-tyrosine phosphatase dephosphorylates PGP to form phosphatidylglycerol (PG). Last, cardiolipin synthase catalyzes the synthesis of cardiolipin by transferring a phosphatidyl group from a second CDP-diacylglycerol to PG. It requires a divalent metal cation cofactor.

References:
PMID 15057822, PMID 22673903, PMID 15489334, PMID 15632090